A KEGG organism pathway
Organism: Escherichia coli UMNK88 (ETEC, porcine) (Prokaryotes > Bacteria > Enterobacteria > Escherichia)
The steps and any description are KEGG's general ones. This genome's genes are matched to them by orthology.

Reactions:
* 2-Hydroxy-2,4-pentadienoate => 4-Hydroxy-2-oxopentanoate. 2-Hydroxy-2,4-pentadienoate + H2O <=> 4-Hydroxy-2-oxopentanoate (R02601, EC 4.2.1.80). Catalysed by 2-keto-4-pentenoate hydratase: UMNK88_400.
* 4-Hydroxy-2-oxopentanoate => Pyruvate + Acetaldehyde. Acetaldehyde + Pyruvate <=> 4-Hydroxy-2-oxopentanoate (R00750, EC 4.1.3.39). Catalysed by 4-hydroxy 2-oxovalerate aldolase: mhpE (UMNK88_402).
* Acetaldehyde <=> Acetyl-CoA. Acetaldehyde + CoA + NAD+ <=> Acetyl-CoA + NADH + H+ (R00228, EC 1.2.1.10). Catalysed by acetaldehyde dehydrogenase: UMNK88_401.
* 2-Hydroxy-5-methyl-cis,cis-muconate <=> 2-Oxo-5-methyl-cis-muconate (R05389, EC 5.3.2.6). Catalysed by 4-oxalocrotonate tautomerase: UMNK88_1866.

The pathway described above: Xylene degradation - Escherichia coli UMNK88 (ETEC, porcine)
KEGG pathway eun00622
Class: Metabolism > Xenobiotics biodegradation and metabolism
